One subsystem of blankName (QuantitativeBiology/ai-hackathon-humangem), a genome-scale metabolic model of Homo sapiens: 16 reactions and 14 genes.

reaction | equation | compartment | EC | gene rule | PMID
xylitol:NADP+ oxidoreductase | D-xylose + H+ + NADPH <=> NADP+ + xylitol | cytosol | 1.1.1.21 | AKR1B1 or AKR1B10 | -
xylitol:NAD oxidoreductase | NAD+ + xylitol => H+ + L-xylulose + NADH | cytosol | 1.1.1.15 | PECR or MECR | 13373783
Xylitol:NADP+ 4-oxidoreductase (L-xylulose-forming) | H+ + L-xylulose + NADPH => NADP+ + xylitol | cytosol | 1.1.1.10 | DCXR | 28341, 4397414, 6821187
xylitol:NAD+ 2-oxidoreductase (D-xylulose-forming) | NAD+ + xylitol => D-xylulose + H+ + NADH | cytosol | 1.1.1.9 | SORD | -
ATP:D-xylulose 5-phosphotransferase | ADP + D-xylulose-5-phosphate + H+ <=> ATP + D-xylulose | cytosol | 2.7.1.17 | XYLB | -
L-arabinitol:NAD+ 4-oxidoreductase (L-xylulose-forming) | H+ + L-xylulose + NADH <=> L-arabitol + NAD+ | cytosol | - | - | -
3-Dehydro-L-gulonate carboxy-lyase | 3-dehydro-L-gulonate + H+ <=> CO2 + L-xylulose | cytosol | - | - | -
D-xylose:NADP+ 1-oxidoreductase | D-xylose + NADP+ => D-xylonolactone + H+ + NADPH | cytosol | 1.1.1.179 | DHDH | -
L-Arabitol:NADP+ 1-oxidoreductase | H+ + L-arabinose + NADPH => L-arabitol + NADP+ | cytosol | 1.1.1.21, 1.1.1.2 | AKR7A2 or AKR1B1 or AKR1A1 | -
L-gulonate:NADP+ 6-oxidoreductase | glucuronate + H+ + NADPH <=> L-gulonate + NADP+ | endoplasmic reticulum | - | AKR1A1 | -
L-Gulonate:NAD+ 3-oxidoreductase | 3-dehydro-L-gulonate + H+ + NADH <=> L-gulonate + NAD+ | cytosol | - | CRYL1 | -
L-gulonate:NADP+ 6-oxidoreductase | glucuronate + H+ + NADPH <=> L-gulonate + NADP+ | cytosol | 1.1.1.2 | AKR1A1 | 1748675
ATP:D-ribulose 5-phosphotransferase | ATP + D-ribulose => ADP + H+ + ribulose-5-phosphate | cytosol | - | RBKS | -
MAR08727 | H2O + UDP-glucuronate => D-glucuronate 1-phosphate + 2 H+ + UMP | cytosol | 2.4.1.117 | ALG5 | -
MAR08728 | D-glucuronate 1-phosphate + H2O => glucuronate + Pi | cytosol | - | - | -
UDP-glucuronate glucuronohydrolase | H2O + UDP-glucuronate => glucuronate + H+ + UDP | cytosol | 4.1.1.35 | UXS1 | -

Subsystem: Pentose and glucuronate interconversions